Lactobacillus plantarum strain Nizo2855 (Tjmoutinho/Lactobacillus): Histidine metabolism
Organism: Lactiplantibacillus plantarum
15 reactions and 15 genes.
The model file names no subsystems; reactions are grouped by the subsystem or pathway that their identifiers have in BiGG, VMH, KEGG or MetaCyc, so a group may be only a fragment of its pathway.

1. 5-Amino-2-oxopentanoate:2-oxoglutarate aminotransferase, EC 2.6.1.9
   2-Oxoglutarate + L-histidinol-phosphate <=> L-Glutamate + imidazole acetol-phosphate  (cytosol)
   Genes: 1590_._219_._peg_._2352

2. N-Formimino-L-glutamate formiminohydrolase, EC 3.5.3.8
   L-Glutamate + Formamide => H2O + N-Formimino-L-glutamate  (cytosol)
   Genes: 1590_._219_._peg_._2224

3. 5-Formiminotetrahydrofolate:L-glutamate N-formiminotransferase, EC 2.1.2.5
   L-Glutamate + 5-Formiminotetrahydrofolate <=> Tetrahydrofolate + N-Formimino-L-glutamate  (cytosol)
   Genes: 1590_._219_._peg_._146

4. 1-(5-phospho-D-ribosyl)-ATP:diphosphate phospho-alpha-D-ribosyl-transferase, EC 2.4.2.17
   ATP + PRPP => PPi + H+ + Phosphoribosyl-ATP  (cytosol)
   Genes: 1590_._219_._peg_._2343

5. Phosphoribosyl-ATP pyrophosphohydrolase, EC 3.6.1.31
   H2O + Phosphoribosyl-ATP => PPi + 2 H+ + Phosphoribosyl-AMP  (cytosol)
   Genes: 1590_._219_._peg_._2350 and 1590_._219_._peg_._2351

6. 1-(5-phospho-D-ribosyl)-AMP 1,6-hydrolase, EC 3.5.4.19
   H2O + Phosphoribosyl-AMP <=> phosphoribosylformiminoaicar-phosphate  (cytosol)
   Genes: 1590_._219_._peg_._2350 and 1590_._219_._peg_._2351

7. N-(5'-Phospho-D-ribosylformimino)-5-amino-1- (5''-phospho-D-ribosyl)-4-imidazolecarboxamide ketol-isomerase, EC 5.3.1.16
   H+ + phosphoribosylformiminoaicar-phosphate <=> phosphoribulosylformimino-AICAR-phosphate  (cytosol)
   Genes: 1590_._219_._peg_._2348

8. Imidazole-glycerol-3-phosphate synthase, EC 2.4.2.-, 4.1.3.-, 4.3.2.10
   L-Glutamine + phosphoribulosylformimino-AICAR-phosphate => L-Glutamate + 2 H+ + D-erythro-imidazol-glycerol-phosphate + AICAR  (cytosol)
   Genes: 1590_._219_._peg_._2349

9. D-erythro-1-(Imidazol-4-yl)glycerol 3-phosphate hydro-lyase, EC 4.2.1.19
   D-erythro-imidazol-glycerol-phosphate => H2O + imidazole acetol-phosphate  (cytosol)
   Genes: 1590_._219_._peg_._2346 or 1590_._219_._peg_._1875

10. L-Histidinol-phosphate phosphohydrolase, EC 3.1.3.15
   H2O + L-histidinol-phosphate => Phosphate + L-Histidinol  (cytosol)
   Genes: 1590_._219_._peg_._2342

11. L-Histidinol:NAD+ oxidoreductase, EC 1.1.1.23
   NAD + L-Histidinol <=> NADH + H+ + L-Histidinal  (cytosol)
   Genes: 1590_._219_._peg_._2345 or 1590_._219_._peg_._2345

12. L-Histidinal:NAD+ oxidoreductase, EC 1.1.1.23
   H2O + NAD + L-Histidinal => NADH + 2 H+ + L-Histidine  (cytosol)
   Genes: 1590_._219_._peg_._2345 or 1590_._219_._peg_._2345

13. beta-Alanyl-N(pai)-methyl-L-histidine hydrolase, EC 3.4.13.20, 3.4.13.5
   H2O + Anserine <=> beta-Alanine + 1-Methylhistidine  (cytosol)
   Genes: 1590_._219_._peg_._2757

14. N-Formyl-L-aspartate amidohydrolase, EC 3.5.1.15, 3.5.1.8
   H2O + N-Formyl-L-aspartate <=> L-Aspartate + Formate  (cytosol)
   Genes: 1590_._219_._peg_._2306

15. Imidazole acetaldehyde:NAD+ oxidoreductase, EC 1.2.1.3
   H2O + NAD + Imidazole acetaldehyde => NADH + 2 H+ + 4-Imidazoleacetate  (cytosol)
   Genes: 1590_._219_._peg_._2046